A KEGG organism pathway
Organism: Methanobrevibacter sp. AbM4 (Prokaryotes > Archaea > Methanobacteriota > Methanobrevibacter)
Genes are placed on KEGG's reference pathway by orthology. The organism may not use every step.

Reactions
  Ammonia => L-Glutamine. ATP + L-Glutamate + Ammonia <=> ADP + Orthophosphate + L-Glutamine (R00253, EC 6.3.1.2). Catalysed by glutamine synthetase: glnA (Abm4_0168).
  L-Glutamate <=> Ammonia. L-Glutamate + NADP+ + H2O <=> 2-Oxoglutarate + Ammonia + NADPH + H+ (R00248, EC 1.4.1.4). Catalysed by glutamate dehydrogenase (NADP+): gdhA (Abm4_0834).
  CO2 => HCO3-. HCO3- + H+ <=> CO2 + H2O (R10092, EC 4.2.1.1). Catalysed by carbonic anhydrase: cab (Abm4_0473).
  Hydroxylamine => Ammonia. Ammonia + NAD+ + H2O <=> Hydroxylamine + NADH + H+ (R00143, EC 1.7.99.1). Catalysed by hydroxylamine reductase: hcp (Abm4_1554).

The pathway described above: Nitrogen metabolism - Methanobrevibacter sp. AbM4
KEGG pathway meb00910
Class: Metabolism > Energy metabolism

The biological process of the nitrogen cycle is a complex interplay among different microorganisms catalyzing different reactions, where nitrogen is found in various oxidation states ranging from +5 in nitrate to -3 in ammonia. The core nitrogen cycle involves four reduction pathways and two oxidation pathways. Nitrogen fixation is the process of reducing atmospheric molecular nitrogen to ammonia, a biologically useful reduced form incorporated into amino acids and other vital compounds. The ability of fixing atmospheric nitrogen by the nitrogenase enzyme complex is present in restricted prokaryotes (diazotrophs). The other reduction pathways are assimilatory nitrate reduction and dissimilatory nitrate reduction both for conversion to ammonia, and denitrification. Denitrification is a respiration in which nitrate or nitrite is reduced as a terminal electron acceptor under low oxygen or anoxic conditions, producing gaseous nitrogen compounds (N2, NO and N2O) to the atmosphere. The two oxidation pathways are nitrification and anaerobic ammonium oxidation (anammox). Nitrification is the oxidation of ammonia (NH3) with oxygen into nitrite followed by the oxidation of nitrite into nitrate. The first step is performed by ammonia-oxidizing microorganisms (e.g., Nitrosomonas and Nitrosococcus) and the second step by nitrite-oxidizing microorganisms (e.g., Nitrobacter). Anammox is a biochemical process of oxidizing ammonium (NH4+) into dinitrogen gas (N2) using nitrite as an electron acceptor. It occurs in the anammoxosome, a membrane bound compartment inside the cytoplasm, of anammox bacteria (e.g., Planctomycetes).
